One subsystem of ARA (lmarmiesse/TIMViz), a genome-scale metabolic model of Arabidopsis thaliana: 8 reactions and 39 genes.

1. FUMHYDR-RXN, EC 4.2.1.2
   H2O + fumarate -> (S)-malate  (cytosol)
   Genes: FUM1 or GQT-2363 or GQT-2362 or GQT-1578 or FUM2 or FUM1 or GQT-2363 or GQT-2362 or GQT-1578 or FUM2

2. MALATE-DEH-RXN, EC 1.1.1.37
   NAD+ + (S)-malate <-> H+ + oxaloacetate + NADH  (cytosol)
   Genes: c-NAD-MDH2 or c-NAD-MDH1 or c-NAD-MDH3 or GQT-2283 or GQT-2011 or GQT-2010 or GQT-2009 or G-15177 or G-15187 or mMDH1 or PMDH1 or mMDH2 or MDH or PMDH2 or c-NAD-MDH2 or c-NAD-MDH1 or c-NAD-MDH3 or GQT-2283 or GQT-2011 or GQT-2010 or GQT-2009 or G-15177 or G-15187 or mMDH1 or PMDH1 or mMDH2 or MDH or PMDH2 or c-NAD-MDH2 or c-NAD-MDH1 or c-NAD-MDH3 or GQT-2283 or GQT-2011 or GQT-2010 or GQT-2009 or G-15177 or G-15187 or mMDH1 or PMDH1 or mMDH2 or MDH or PMDH2 or c-NAD-MDH2 or c-NAD-MDH1 or c-NAD-MDH3 or GQT-2283 or GQT-2011 or GQT-2010 or GQT-2009 or G-15177 or G-15187 or mMDH1 or PMDH1 or mMDH2 or MDH or PMDH2 or c-NAD-MDH2 or c-NAD-MDH1 or c-NAD-MDH3 or GQT-2283 or GQT-2011 or GQT-2010 or GQT-2009 or G-15177 or G-15187 or mMDH1 or PMDH1 or mMDH2 or MDH or PMDH2 or c-NAD-MDH2 or c-NAD-MDH1 or c-NAD-MDH3 or GQT-2283 or GQT-2011 or GQT-2010 or GQT-2009 or G-15177 or G-15187 or mMDH1 or PMDH1 or mMDH2 or MDH or PMDH2 or c-NAD-MDH2 or c-NAD-MDH1 or c-NAD-MDH3 or GQT-2283 or GQT-2011 or GQT-2010 or GQT-2009 or G-15177 or G-15187 or mMDH1 or PMDH1 or mMDH2 or MDH or PMDH2

3. CITSYN-RXN, EC 2.3.3.1
   H2O + oxaloacetate + acetyl-CoA -> H+ + coenzyme A + citrate  (cytosol)
   Genes: CSY1 or CSY5 or GQT-2323 or ATCS or CSY2 or CSY3 or CSY1 or CSY5 or GQT-2323 or ATCS or CSY2 or CSY3 or CSY1 or CSY5 or GQT-2323 or ATCS or CSY2 or CSY3 or CSY1 or CSY5 or GQT-2323 or ATCS or CSY2 or CSY3

4. ACONITATEDEHYDR-RXN, EC 4.2.1.3
   citrate -> cis-aconitate + H2O  (cytosol)
   Genes: ACO2 or ACO1 or GQT-152 or ACO3 or GQT-1114 or ACO2 or ACO1 or GQT-152 or ACO3 or GQT-1114 or ACO2 or ACO1 or GQT-152 or ACO3 or GQT-1114 or ACO2 or ACO1 or GQT-152 or ACO3 or GQT-1114

5. ACONITATEHYDR-RXN, EC 4.2.1.3
   cis-aconitate + H2O -> D-threo-isocitrate  (cytosol)
   Genes: ACO2 or ACO1 or GQT-152 or ACO3 or GQT-1114 or ACO2 or ACO1 or GQT-152 or ACO3 or GQT-1114 or ACO2 or ACO1 or GQT-152 or ACO3 or GQT-1114 or ACO2 or ACO1 or GQT-152 or ACO3 or GQT-1114

6. ISOCITRATE-DEHYDROGENASE-NAD+-RXN, EC 1.1.1.41
   D-threo-isocitrate + NAD+ -> 2-oxoglutarate + NADH + CO2  (cytosol)
   Genes: IDH-IV or GQT-1494 or IDH-V or IDH2 or IDH-V or IDH-III or IDH1 or IDH-VI or IDH2 or IDH-IV or GQT-1494 or IDH-V or IDH2 or IDH-V or IDH-III or IDH1 or IDH-VI or IDH2 or IDH-IV or GQT-1494 or IDH-V or IDH2 or IDH-V or IDH-III or IDH1 or IDH-VI or IDH2

7. 2-oxoglutarate dehydrogenase complex
   coenzyme A + NAD+ + 2-oxoglutarate -> NADH + succinyl-CoA + CO2  (cytosol)
   Genes: (AT3G55410) or (AT5G65750)

8. SUCCCOASYN-RXN, EC 6.2.1.5
   ADP + succinyl-CoA + pI -> succinate + coenzyme A + ATP  (cytosol)
   Genes: unknown genes

Subsystem: TCA cycle II (eukaryotic)